Unassigned in Bacillus cereus VD102
Subsystem of AGORA2 Bacillus cereus VD102, a genome-scale metabolic model of Bacillus cereus VD102, version 2.01. It holds 5 reactions and 10 genes.

reaction | equation | compartment | EC | gene rule | PMID
r0318i: Propanoate:CoA ligase (AMP-forming) irreversible | ATP + proton + Propionate -> Propinol adenylate + Diphosphate | cytosol | - | IIK_RS01300 | -
r0220: Propinol Adenylate:Coa Ligase (AMP-Forming) Ec:6.2.1.17 Ec:6.2.1.1 | Propinol adenylate + Coenzyme A <-> AMP + proton + Propanoyl-CoA | cytosol | 6.2.1.17 | IIK_RS01300 | -
r0339: ATP:(R)-Glycerate 3-Phosphotransferase Ec:2.7.1.31 | ATP + D-glycerate -> 3-Phospho-D-glycerate + ADP + proton | cytosol | 2.7.1.31 | IIK_RS13275 or IIK_RS12905 or WP_000869602.1 or IIK_RS22850 or IIK_RS23630 or IIK_RS17295 | -
r0422: Isocitrate:NADP+ Oxidoreductase (Decarboxylating) Ec:1.1.1.42 | Isocitrate + Nicotinamide adenine dinucleotide phosphate <-> oxalatosuccinate(3-) + proton + Nicotinamide adenine dinucleotide phosphate - reduced | cytosol | 1.1.1.42 | IIK_RS27585 or IIK_RS01670 or IIK_RS27580 | -
r0082: Oxalosuccinate:NADP+ Oxidoreductase (Decarboxylating) Ec:1.1.1.42 | oxalatosuccinate(3-) + proton -> 2-Oxoglutarate + Carbon dioxide | cytosol | 1.1.1.42 | IIK_RS01670 or IIK_RS27580 or IIK_RS27585 | -